filtered-Reactions.tbl (DriesClose/Validation-PaRMMoSaHN): ubiquinol-7 biosynthesis (prokaryotic)
Organism: an organism or community that the file does not name
4 reactions and 1 gene.

- S-Adenosyl-L-methionine + 2-Hexaprenyl-6-methoxy-1,4-benzoquinone -> H+ + S-Adenosyl-homocysteine + 2-Hexaprenyl-3-methyl-6-methoxy-1,4-benzoquinone in the cytosol. rxn03391 (EC 2.1.1.201), encoded by EABAIN_09005. KEGG R04983; MetaNetX MNXR109269.
- S-Adenosyl-L-methionine + 2-Octaprenyl-6-methoxy-1,4-benzoquinone -> H+ + S-Adenosyl-homocysteine + 2-Octaprenyl-3-methyl-6-methoxy-1,4-benzoquinone in the cytosol. rxn03397_c0 (EC 2.1.1.201), encoded by EABAIN_09005. KEGG R04990; MetaNetX MNXR105158.
- S-Adenosyl-L-methionine + 2-Octaprenyl-6-methoxy-1,4-benzoquinol -> H+ + S-Adenosyl-homocysteine + 2-Octaprenyl3-methyl-6-methoxy- 1,4-benzoquinol in the cytosol. 2-Octaprenyl-6-methoxy-benzoquinol methylase (EC 2.1.1.201), encoded by EABAIN_09005.
- S-Adenosyl-L-methionine + 2-Polyprenyl-6-methoxy-1,4-benzoquinone -> H+ + S-Adenosyl-homocysteine + 2-Polyprenyl-3-methyl-6-methoxy-1,4-benzoquinone in the cytosol. R08774 (EC 2.1.1.201), encoded by EABAIN_09005.